One subsystem of AGORA2 Escherichia coli LCT EC106, a genome-scale metabolic model of Escherichia coli LCT EC106, version 2.01: 20 reactions and 17 genes.

reaction | equation | compartment | EC | gene rule | PMID
1-deoxy-D-xylulose 5-phosphate synthase | Glyceraldehyde 3-phosphate + H+ + Pyruvate -> CO2 + 1-deoxy-D-xylulose 5-phosphate | cytosol | 4.1.3.37 | 1163386.3.4552.peg | -
1-deoxy-D-xylulose reductoisomerase, reversible | 1-deoxy-D-xylulose 5-phosphate + H+ + NADPH <-> 2-C-methyl-D-erythritol 4-phosphate + NADP+ | cytosol | 1.1.1.267 | UW5_RS0114660 or WP_000811913.1 | -
2-C-methyl-D-erythritol 4-phosphate cytidylyltransferase | 2-C-methyl-D-erythritol 4-phosphate + CTP + H+ -> 4-(cytidine 5-diphospho)-2-C-methyl-D-erythritol + Diphosphate | cytosol | 2.7.7.60 | UW5_RS0104945 or WP_000246149.1 | -
4-(cytidine 5-diphospho)-2-C-methyl-D-erythritol kinase | 4-(cytidine 5-diphospho)-2-C-methyl-D-erythritol + ATP -> 2-phospho-4-(cytidine 5-diphospho)-2-C-methyl-D-erythritol + ADP + H+ | cytosol | 2.7.1.148 | UW5_RS0107130 | -
2-C-methyl-D-erythritol 2,4-cyclodiphosphate synthase | 2-phospho-4-(cytidine 5-diphospho)-2-C-methyl-D-erythritol -> 2-C-methyl-D-erythritol 2,4-cyclodiphosphate + CMP | cytosol | 4.6.1.12 | WP_001219237.1 or UW5_RS0104940 | -
2C-methyl-D-erythritol 2,4 cyclodiphosphate dehydratase | 2-C-methyl-D-erythritol 2,4-cyclodiphosphate + NADH -> 1-hydroxy-2-methyl-2-(E)-butenyl 4-diphosphate + H2O + NAD+ | cytosol | 1.17.7.1 | UW5_RS0103995 | -
1-hydroxy-2-methyl-2-(E)-butenyl 4-diphosphate reductase (dmpp) | 1-hydroxy-2-methyl-2-(E)-butenyl 4-diphosphate + H+ + NADH -> Dimethylallyl diphosphate + H2O + NAD+ | cytosol | 1.17.1.2 | WP_001166395.1 or UW5_RS0113905 | -
Dimethylallyl-diphosphate:aspulvinone-E dimethylallyltransferase | Aspulvinone E + 2 Dimethylallyl diphosphate <-> Aspulvinone H + 2 Diphosphate | cytosol | - | UW5_RS0111635 | -
4-hydroxy-3-methylbut-2-enyl diphosphate reductase (NADP), reversible | 1-hydroxy-2-methyl-2-(E)-butenyl 4-diphosphate + H+ + NADPH <-> Dimethylallyl diphosphate + H2O + NADP+ | cytosol | 1.17.1.2 | UW5_RS0113905 or WP_001166395.1 | -
dimethylallyl-diphosphate:leachianone-G 2-dimethylallyltransferase | Dimethylallyl diphosphate + Leachianone G <-> Diphosphate + Sophoraflavanone G | cytosol | - | UW5_RS0112415 | -
dimethylallyl-diphosphate:naringenin 8-dimethylallyltransferase | Dimethylallyl diphosphate + Naringenin <-> Flavaprenin + Diphosphate | cytosol | - | WP_001305044.1 or UW5_RS0118150 | -
1-hydroxy-2-methyl-2-(E)-butenyl 4-diphosphate reductase (ipdp) | 1-hydroxy-2-methyl-2-(E)-butenyl 4-diphosphate + H+ + NADH -> H2O + Isopentenyl diphosphate + NAD+ | cytosol | 1.17.1.2 | WP_001166395.1 or UW5_RS0113905 | -
geranylgeranyltranstransferase | 2-trans,6-trans,10-trans-geranylgeranyl diphosphate(3-) + Isopentenyl diphosphate -> all-trans-Pentaprenyl diphosphate + Diphosphate | cytosol | 2.5.1.81 | UW5_RS0122305 | -
trans-pentaprenyltranstransferase | Isopentenyl diphosphate + all-trans-Pentaprenyl diphosphate -> all-trans-Hexaprenyl diphosphate + Diphosphate | cytosol | 2.5.1.90 | UW5_RS0122305 | -
trans-hexaprenyltranstransferase | all-trans-Hexaprenyl diphosphate + Isopentenyl diphosphate -> all-trans-Heptaprenyl diphosphate + Diphosphate | cytosol | 2.5.1.30 | UW5_RS0122305 | -
all-trans-Heptaprenyltransferase | all-trans-Heptaprenyl diphosphate + Isopentenyl diphosphate -> all-trans-Octaprenyl diphosphate + Diphosphate | cytosol | 2.5.1.90 | UW5_RS0122305 | -
prenyl transferase | Farnesyl diphosphate + 4 Isopentenyl diphosphate -> all-trans-Heptaprenyl diphosphate + 4 Diphosphate | cytosol | 2.5.1.30 | - | -
isopentenyl-diphosphateNAD(P)+ oxidoreductase | 1-hydroxy-2-methyl-2-(E)-butenyl 4-diphosphate + H+ + NADPH -> H2O + Isopentenyl diphosphate + NADP+ | cytosol | 1.17.1.2 | UW5_RS0113905 or WP_001166395.1 | -
S-prenyl-L-cysteine:oxygen oxidoreductase | H2O + O2 + Prenyl-L-cysteine -> L-cysteine + Hydrogen peroxide + Prenal | cytosol | - | WP_001443156.1 | -
solanesyl-diphosphate:4-hydroxybenzoate nonaprenyltransferase | 4-hydroxybenzoate + all-trans-Nonaprenyl diphosphate; solanesyl diphosphate <-> Nonaprenyl-4-hydroxybenzoate + Diphosphate | cytosol | - | UW5_RS0111635 | -

Subsystem: Terpenoid backbone biosynthesis